A KEGG organism pathway
Organism: Burkholderia thailandensis USAMRU Malaysia #20 (Prokaryotes > Bacteria > Betaproteobacteria > Burkholderia)
Genes are placed on KEGG's reference pathway by orthology. The organism may not use every step.
Only part of this genome's gene assignments is listed here.

Reaction sequence 1
1) alpha-D-Glucose => alpha-D-Glucose 6-phosphate. ATP + alpha-D-Glucose <=> ADP + alpha-D-Glucose 6-phosphate (R01786, EC 2.7.1.2). Catalysed by glucokinase: glk (BTRA_1451).
2) alpha-D-Glucose 6-phosphate <=> D-Fructose 6-phosphate (R13199, EC 5.3.1.9). Catalysed by glucose-6-phosphate isomerase: BTRA_2093.
3) D-Fructose 6-phosphate => D-Fructose 1,6-bisphosphate. ATP + D-Fructose 6-phosphate <=> ADP + D-Fructose 1,6-bisphosphate (R00756, EC 2.7.1.11). Catalysed by 6-phosphofructokinase 2: BTRA_5468.
4) D-Fructose 1,6-bisphosphate <=> Glycerone phosphate + D-Glyceraldehyde 3-phosphate (R01068, EC 4.1.2.13). Catalysed by fructose-bisphosphate aldolase, class II: fba (BTRA_3351).
5) Glycerone phosphate <=> D-Glyceraldehyde 3-phosphate. D-Glyceraldehyde 3-phosphate <=> Glycerone phosphate (R01015, EC 5.3.1.1). Catalysed by triosephosphate isomerase (TIM): tpiA (BTRA_2945).
6) D-Glyceraldehyde 3-phosphate <=> 3-Phospho-D-glyceroyl phosphate. D-Glyceraldehyde 3-phosphate + Orthophosphate + NAD+ <=> 3-Phospho-D-glyceroyl phosphate + NADH + H+ (R01061, EC 1.2.1.12). Catalysed by glyceraldehyde 3-phosphate dehydrogenase (phosphorylating): gap (BTRA_1098).
7) 3-Phospho-D-glyceroyl phosphate <=> 3-Phospho-D-glycerate. ATP + 3-Phospho-D-glycerate <=> ADP + 3-Phospho-D-glyceroyl phosphate (R01512, EC 2.7.2.3). Catalysed by phosphoglycerate kinase: BTRA_3353.
8) 3-Phospho-D-glycerate <=> 2-Phospho-D-glycerate. 2-Phospho-D-glycerate <=> 3-Phospho-D-glycerate (R01518, EC 5.4.2.11). Catalysed by 2,3-bisphosphoglycerate-dependent phosphoglycerate mutase: gpmA (BTRA_164); 2,3-bisphosphoglycerate-dependent phosphoglycerate mutase: BTRA_1144.
9) 2-Phospho-D-glycerate <=> Phosphoenolpyruvate. 2-Phospho-D-glycerate <=> Phosphoenolpyruvate + H2O (R00658, EC 4.2.1.11). Catalysed by enolase 1/2/3: eno (BTRA_1819).
10) Phosphoenolpyruvate => Pyruvate. ATP + Pyruvate <=> ADP + Phosphoenolpyruvate (R00200, EC 2.7.1.40). Catalysed by pyruvate kinase: pyk (BTRA_3352), pyk (BTRA_5258).

Reaction sequence 2
1) Oxaloacetate => Phosphoenolpyruvate. GTP + Oxaloacetate <=> GDP + Phosphoenolpyruvate + CO2 (R00431, EC 4.1.1.32). Catalysed by phosphoenolpyruvate carboxykinase (GTP): BTRA_2814. Alternatively: ITP + Oxaloacetate <=> IDP + Phosphoenolpyruvate + CO2 (R00726, EC 4.1.1.32). Catalysed by phosphoenolpyruvate carboxykinase (GTP): BTRA_2814.
2) Phosphoenolpyruvate <=> 2-Phospho-D-glycerate. Reaction R00658 (eno), as in step 9 of reaction sequence 1.
3) 2-Phospho-D-glycerate <=> 3-Phospho-D-glycerate. Reaction R01518 (gpmA, BTRA_1144), as in step 8 of reaction sequence 1.
4) 3-Phospho-D-glycerate <=> 3-Phospho-D-glyceroyl phosphate. Reaction R01512 (BTRA_3353), as in step 7 of reaction sequence 1.
5) 3-Phospho-D-glyceroyl phosphate <=> D-Glyceraldehyde 3-phosphate. Reaction R01061 (gap), as in step 6 of reaction sequence 1.
6) D-Glyceraldehyde 3-phosphate <=> Glycerone phosphate. Reaction R01015 (tpiA), as in step 5 of reaction sequence 1.
7) Glycerone phosphate + D-Glyceraldehyde 3-phosphate <=> D-Fructose 1,6-bisphosphate. Reaction R01068 (fba), as in step 4 of reaction sequence 1.
8) D-Fructose 1,6-bisphosphate => D-Fructose 6-phosphate. D-Fructose 1,6-bisphosphate + H2O <=> D-Fructose 6-phosphate + Orthophosphate (R00762, EC 3.1.3.11). Catalysed by fructose-1,6-bisphosphatase I: BTRA_1509.

Reaction sequence 3
1) Pyruvate + Thiamin diphosphate => 2-(alpha-Hydroxyethyl)thiamine diphosphate. Pyruvate + Thiamin diphosphate <=> 2-(alpha-Hydroxyethyl)thiamine diphosphate + CO2 (R00014, EC 1.2.4.1). Catalysed by pyruvate dehydrogenase E1 component subunit alpha: pdhA (BTRA_3711); pyruvate dehydrogenase E1 component subunit beta: pDH2 (BTRA_3712); pyruvate dehydrogenase E1 component: aceE (BTRA_1789), aceE (BTRA_5723).
2) 2-(alpha-Hydroxyethyl)thiamine diphosphate + Enzyme N6-(lipoyl)lysine <=> [Dihydrolipoyllysine-residue acetyltransferase] S-acetyldihydrolipoyllysine + Thiamin diphosphate (R03270, EC 1.2.4.1). Catalysed by pyruvate dehydrogenase E1 component subunit alpha: pdhA; pyruvate dehydrogenase E1 component subunit beta: pDH2; pyruvate dehydrogenase E1 component: aceE.
3) [Dihydrolipoyllysine-residue acetyltransferase] S-acetyldihydrolipoyllysine <=> Acetyl-CoA + Enzyme N6-(dihydrolipoyl)lysine. Acetyl-CoA + Enzyme N6-(dihydrolipoyl)lysine <=> CoA + [Dihydrolipoyllysine-residue acetyltransferase] S-acetyldihydrolipoyllysine (R02569, EC 2.3.1.12). Catalysed by pyruvate dehydrogenase E2 component (dihydrolipoyllysine-residue acetyltransferase): aceF (BTRA_1790), BTRA_3713.
- Alternative to steps 1-3: Pyruvate => Acetyl-CoA. Pyruvate + CoA + NAD+ <=> Acetyl-CoA + CO2 + NADH + H+ (R00209, EC 1.2.1.104). Catalysed by pyruvate dehydrogenase E1 component subunit alpha: pdhA; pyruvate dehydrogenase E1 component subunit beta: pDH2; pyruvate dehydrogenase E1 component: aceE; dihydrolipoyl dehydrogenase: lpdA (BTRA_1791), lpdA (BTRA_2509), lpdA (BTRA_4977); pyruvate dehydrogenase E2 component (dihydrolipoyllysine-residue acetyltransferase): aceF, BTRA_3713.
4) Enzyme N6-(dihydrolipoyl)lysine <=> Enzyme N6-(lipoyl)lysine. Enzyme N6-(dihydrolipoyl)lysine + NAD+ <=> Enzyme N6-(lipoyl)lysine + NADH + H+ (R07618, EC 1.8.1.4). Catalysed by dihydrolipoyl dehydrogenase: lpdA.

Further reactions
- alpha-D-Glucose <=> beta-D-Glucose (R01602, EC 5.1.3.3). Catalysed by aldose 1-epimerase: BTRA_1086, BTRA_2296.
- beta-D-Glucose => beta-D-Glucose 6-phosphate. ATP + beta-D-Glucose <=> ADP + beta-D-Glucose 6-phosphate (R01600, EC 2.7.1.2). Catalysed by glucokinase: glk.
- alpha-D-Glucose 6-phosphate <=> beta-D-Glucose 6-phosphate (R02739, EC 5.3.1.9). Catalysed by glucose-6-phosphate isomerase: BTRA_2093.
- alpha-D-Glucose 6-phosphate <=> beta-D-Fructose 6-phosphate (R02740, EC 5.3.1.9). Catalysed by glucose-6-phosphate isomerase: BTRA_2093.
- Pyruvate <=> Phosphoenolpyruvate. ATP + Pyruvate + H2O <=> AMP + Phosphoenolpyruvate + Orthophosphate (R00199, EC 2.7.9.2). Catalysed by pyruvate, water dikinase: ppsA (BTRA_2011).
- Acetate => Acetyl-CoA. ATP + Acetate + CoA <=> AMP + Diphosphate + Acetyl-CoA (R00235, EC 6.2.1.1). Catalysed by acetyl-CoA synthetase: BTRA_2688, BTRA_3710, BTRA_3880, acs (BTRA_4686).
- Acetaldehyde <=> Acetate. Acetaldehyde + NAD+ + H2O <=> Acetate + NADH + H+ (R00710, EC 1.2.1.3). Catalysed by aldehyde dehydrogenase (NAD+): BTRA_2229, BTRA_3141.
- Acetaldehyde <=> Acetate. Acetaldehyde + NADP+ + H2O <=> Acetate + NADPH + H+ (R00711, EC 1.2.1.-). Catalysed by aldehyde dehydrogenase: acoD (BTRA_634).
- Ethanol <=> Acetaldehyde. Ethanol + NADP+ <=> Acetaldehyde + NADPH + H+ (R00746, EC 1.1.1.2). Catalysed by alcohol dehydrogenase (NADP+): BTRA_423.
- Ethanol <=> Acetaldehyde. Ethanol + NAD+ <=> Acetaldehyde + NADH + H+ (R00754, EC 1.1.1.1). Catalysed by S-(hydroxymethyl)glutathione dehydrogenase / alcohol dehydrogenase: BTRA_3330; alcohol dehydrogenase, propanol-preferring: BTRA_5481, BTRA_5511; alcohol dehydrogenase: BTRA_2295.
- D-Glucose 1-phosphate => alpha-D-Glucose. D-Glucose 1-phosphate + H2O <=> alpha-D-Glucose + Orthophosphate (R00947, EC 3.1.3.10). Catalysed by glucose-1-phosphatase: BTRA_3771.
- D-Glucose 1-phosphate <=> alpha-D-Glucose 6-phosphate (R00959, EC 5.4.2.2). Catalysed by phosphomannomutase / phosphoglucomutase: BTRA_1371.

Name of this pathway: Glycolysis / Gluconeogenesis - Burkholderia thailandensis USAMRU Malaysia #20
KEGG pathway bthm00010
Class: Metabolism > Carbohydrate metabolism

Modules complete in this genome
- Glycolysis, core module involving three-carbon compounds (M00002)
- Gluconeogenesis, oxaloacetate => fructose-6P (M00003)
- Glycolysis (Embden-Meyerhof pathway), glucose => pyruvate (M00001)
- Pyruvate oxidation, pyruvate => acetyl-CoA (M00307)
